Membrane bioenergetics in an organism or community that the file does not name
Subsystem of SRR9275434.asm1 (Gibbons-Lab/2021_microbiome_course_data), a genome-scale metabolic model of an organism or community that the file does not name. It holds 4 reactions and 4 genes.
The model file names no subsystems; reactions are grouped by the subsystem or pathway that their identifiers have in BiGG, VMH, KEGG or MetaCyc, so a group may be only a fragment of its pathway.

- FMN C17H19N4O9P + H+ + NADPH => Flavin mononucleotide reduced C17H21N4O9P + NADP+ in the cytosol. FMN reductase  NADPH dependent, encoded by k141_33_158.
- 2 H+ [cytosol] + Menaquinol 7 [cytosol] + 0.5 O2 [cytosol] => H2O [cytosol] + 2 H+ [extracellular space] + Menaquinone 7 [cytosol]. Menaquinol oxidase  71 protons, encoded by k141_114_2.
- H+ + Menaquinone 7 + NADH => Menaquinol 7 + NAD+ in the cytosol. NADH dehydrogenase  Menaquinone 7  no proton, encoded by k141_72_6.
- 2 H+ [cytosol] + Menaquinol 7 [cytosol] + Nitrate [cytosol] => H2O [cytosol] + 2 H+ [extracellular space] + Menaquinone 7 [cytosol] + Nitrite [cytosol]. Nitrate reductase, encoded by k141_62_7.

Genes: k141_114_2, k141_33_158, k141_72_6, k141_62_7